Nucleotide Metabolism in Campylobacter jejuni subsp. jejuni NCTC 11168 = ATCC 700819
Subsystem of Campylobacter_jejuni_subsp._jejuni_NCTC_11168_SEED_model (dengxiao01/model_contorl), a genome-scale metabolic model of Campylobacter jejuni subsp. jejuni NCTC 11168 = ATCC 700819. It holds 3 reactions and 3 genes.
The model file names no subsystems; reactions are grouped by the subsystem or pathway that their identifiers have in BiGG, VMH, KEGG or MetaCyc, so a group may be only a fragment of its pathway.

reaction | equation | compartment | EC | gene rule | PMID
mnxr134814c3 | 5-amino-1-(5-phospho-beta-D-ribosyl)imidazole + ATP + hydrogencarbonate -> H(+) + ADP + 5-amino-1-(5-phospho-D-ribosyl)imidazole-4-carboxylate + phosphate | cytoplasm | - | peg.652 | -
mnxr190281c3 | UTP + ATP + NH4(+) <-> CTP + 2 H(+) + ADP + phosphate | cytoplasm | 6.3.4.2 | peg.27 | -
mnxr95451c3 | diphosphate + ADP <-> H(+) + triphosphate + AMP | cytoplasm | 2.7.4.3 | peg.600 | -